A KEGG organism pathway
Organism: Helicobacter pylori OK113 (Prokaryotes > Bacteria > Campylobacterota > Helicobacter)
The steps and any description are KEGG's general ones. This genome's genes are matched to them by orthology.

Reactions:
- Phosphatidylcholine => (9Z,12Z,15Z)-Octadecatrienoic acid. Phosphatidylcholine + H2O <=> 1-Acyl-sn-glycero-3-phosphocholine + (9Z,12Z,15Z)-Octadecatrienoic acid (R07859, EC 3.1.1.4). Catalysed by phospholipase A1/A2: HPOK113_0483.
- Phosphatidylcholine => (9Z,12Z,15Z)-Octadecatrienoic acid. Phosphatidylcholine + H2O <=> 2-Acyl-sn-glycero-3-phosphocholine + (9Z,12Z,15Z)-Octadecatrienoic acid (R07860, EC 3.1.1.32). Catalysed by phospholipase A1/A2: HPOK113_0483.

This pathway is alpha-Linolenic acid metabolism - Helicobacter pylori OK113.
KEGG pathway hpyo00592
Class: Metabolism > Lipid metabolism
